One subsystem of WT_bin_22_pep (JianfengLiu1/Biohydrogen_GEMs_iMeta), a genome-scale metabolic model of an organism or community that the file does not name: 80 reactions and 45 genes.
The model file names no subsystems; reactions are grouped by the subsystem or pathway that their identifiers have in BiGG, VMH, KEGG or MetaCyc, so a group may be only a fragment of its pathway.

- L-Aspartate + Ubiquinone-8 -> H+ + Iminoaspartate + Ubiquinol-8 in the cytosol. L-aspartate oxidase, encoded by WT_bin_22_GM001181.
- Dihydroxyacetone phosphate + Iminoaspartate -> 2 H2O + Phosphate + Quinolinate in the cytosol. Quinolinate synthase (EC 2.5.1.72), encoded by WT_bin_22_GM000982.
- 2 H+ + 5-Phospho-alpha-D-ribose 1-diphosphate + Quinolinate -> CO2 + Nicotinate D-ribonucleotide + Diphosphate in the cytosol. Nicotinate-nucleotide diphosphorylase (carboxylating) (EC 2.4.2.19), no gene assigned.
- L-Aspartate + Menaquinone 8 -> H+ + Iminoaspartate + Menaquinol 8 in the cytosol. L-aspartate oxidase, encoded by WT_bin_22_GM001181.
- L-Aspartate + Fumarate -> H+ + Iminoaspartate + Succinate in the cytosol. L-aspartate oxidase (EC 1.5.99), encoded by WT_bin_22_GM001181.
- L-Aspartate + O2 -> Hydrogen peroxide + H+ + Iminoaspartate in the cytosol. L-aspartate oxidase (EC 1.4.3.16), encoded by WT_bin_22_GM001181.
- Chorismate -> 4-Hydroxybenzoate + Pyruvate in the cytosol. Chorismate pyruvate lyase (EC 4.1.3.40), encoded by WT_bin_22_GM001055.
- 4-Hydroxybenzoate + All-trans-Octaprenyl diphosphate -> 3-Octaprenyl-4-hydroxybenzoate + Diphosphate in the cytosol. Hydroxybenzoate octaprenyltransferase (EC 2.5.1.39), encoded by WT_bin_22_GM001054.
- 3-Octaprenyl-4-hydroxybenzoate + H+ -> 2-Octaprenylphenol + CO2 in the cytosol. Octaprenyl-hydroxybenzoate decarboxylase (EC 4.1.1.98), encoded by WT_bin_22_GM000295 or WT_bin_22_GM000698.
- 2-Octaprenylphenol + 0.5 O2 -> 2-Octaprenyl-6-hydroxyphenol in the cytosol. 2-Octaprenylphenol hydroxylase, no gene assigned.
- Glyceraldehyde 3-phosphate + H+ + Pyruvate -> CO2 + 1-deoxy-D-xylulose 5-phosphate in the cytosol. 1-deoxy-D-xylulose 5-phosphate synthase (EC 2.2.1.7), no gene assigned.
- 1-deoxy-D-xylulose 5-phosphate + H+ + NADPH -> 2-C-methyl-D-erythritol 4-phosphate + NADP+ in the cytosol. 1-deoxy-D-xylulose reductoisomerase (EC 1.1.1.267), encoded by WT_bin_22_GM001104.
- 2-C-methyl-D-erythritol 4-phosphate + CTP + H+ -> 4-(cytidine 5'-diphospho)-2-C-methyl-D-erythritol + Diphosphate in the cytosol. 2-C-methyl-D-erythritol 4-phosphate cytidylyltransferase (EC 2.7.7.60), encoded by WT_bin_22_GM001124.
- 1-deoxy-D-xylulose 5-phosphate + NAD+ + O-Phospho-4-hydroxy-L-threonine -> CO2 + 2 H2O + H+ + NADH + Pyridoxine 5'-phosphate + Phosphate in the cytosol. Pyridoxine 5'-phosphate synthase, encoded by WT_bin_22_GM000970.
- O2 + Pyridoxine 5'-phosphate -> Hydrogen peroxide + Pyridoxal 5'-phosphate in the cytosol. Pyridoxine 5'-phosphate oxidase (EC 1.4.3.5), no gene assigned.
- H2O + Pyridoxal 5'-phosphate -> Phosphate + Pyridoxal in the cytosol. Pyridoxal 5-phosphate phosphatase (EC 3.1.3.74), no gene assigned.
- NAD+ + Pyridoxine 5'-phosphate -> H+ + NADH + Pyridoxal 5'-phosphate in the cytosol. Pyridoxine 5'-phosphate oxidase (anaerboic, no gene assigned.
- D-Ribulose 5-phosphate -> 3,4-dihydroxy-2-butanone 4-phosphate + Formate in the cytosol. 3,4-Dihydroxy-2-butanone-4-phosphate synthase (EC 4.1.99.12), no gene assigned.
- 4-(1-D-Ribitylamino)-5-aminouracil + 3,4-dihydroxy-2-butanone 4-phosphate -> 6,7-Dimethyl-8-(1-D-ribityl)lumazine + 2 H2O + Phosphate in the cytosol. Riboflavin synthase (EC 2.5.1.78, 2.5.1.9), no gene assigned.
- 2 6,7-Dimethyl-8-(1-D-ribityl)lumazine -> 4-(1-D-Ribitylamino)-5-aminouracil + Riboflavin C17H20N4O6 in the cytosol. Riboflavin synthase (EC 2.5.1.9), encoded by WT_bin_22_GM000052.
- ATP + Riboflavin C17H20N4O6 -> ADP + FMN C17H19N4O9P + H+ in the cytosol. Riboflavin kinase (EC 2.7.1.26), encoded by WT_bin_22_GM000403.
- ATP + FMN C17H19N4O9P + H+ -> FAD + Diphosphate in the cytosol. FMN adenylyltransferase (EC 2.7.7.2), encoded by WT_bin_22_GM000403.
- ATP + Dihydropteroate + L-Glutamate -> ADP + 7,8-Dihydrofolate + H+ + Phosphate in the cytosol. Dihydrofolate synthase (EC 6.3.2.12, 6.3.2.17), no gene assigned.
- 7,8-Dihydrofolate + H+ + NADPH <-> NADP+ + 5,6,7,8-Tetrahydrofolate in the cytosol. Dihydrofolate reductase (EC 1.5.1.3), encoded by WT_bin_22_GM000332.
- D-Erythrose 4-phosphate + H2O + NAD+ <-> 4-Phospho-D-erythronate + 2 H+ + NADH in the cytosol. Erythrose 4-phosphate dehydrogenase (EC 1.2.1.72), encoded by WT_bin_22_GM000589.
- 4-Phospho-D-erythronate + NAD+ <-> H+ + NADH + 2-Oxo-3-hydroxy-4-phosphobutanoate in the cytosol. Erythronate 4-phosphate (4per) dehydrogenase (EC 1.1.1.290), no gene assigned.
- L-Glutamate + 2-Oxo-3-hydroxy-4-phosphobutanoate <-> 2-Oxoglutarate + O-Phospho-4-hydroxy-L-threonine in the cytosol. O-Phospho-4-hydroxy-L-threonine:2-oxoglutarate aminotransferase (EC 2.6.1.52), encoded by WT_bin_22_GM000999.
- ATP + GDP -> AMP + H+ + Guanosine 3',5'-bis(diphosphate) in the cytosol. GDP diphosphokinase (EC 2.7.6.5), encoded by WT_bin_22_GM000298.
- H2O + Guanosine 3',5'-bis(diphosphate) -> GDP + Diphosphate in the cytosol. Guanosine-3',5'-bis(diphosphate) 3'-diphosphatase (EC 3.1.7.2), no gene assigned.
- ATP + L-Cysteine + L-Glutamate -> ADP + Gamma-L-Glutamyl-L-cysteine + H+ + Phosphate in the cytosol. Gamma-glutamylcysteine synthetase (EC 6.3.2.2), no gene assigned.
- ATP + Gamma-L-Glutamyl-L-cysteine + Glycine -> ADP + Reduced glutathione + H+ + Phosphate in the cytosol. Glutathione synthetase (EC 6.3.2.3), encoded by WT_bin_22_GM001022.
- Oxidized glutathione + H+ + NADPH <-> 2 Reduced glutathione + NADP+ in the cytosol. Glutathione oxidoreductase (EC 1.8.1.7), encoded by WT_bin_22_GM000715.
- GTP + H2O -> 2-Amino-4-hydroxy-6-(erythro-1,2,3-trihydroxypropyl)dihydropteridine triphosphate + Formate + H+ in the cytosol. GTP cyclohydrolase I (EC 3.5.4.16), encoded by WT_bin_22_GM000281.
- GTP + 3 H2O -> 2,5-Diamino-6-(ribosylamino)-4-(3H)-pyrimidinone 5'-phosphate + Formate + 2 H+ + Diphosphate in the cytosol. GTP cyclohydrolase II (25drapp) (EC 3.5.4.25), no gene assigned.
- 2,5-Diamino-6-(ribosylamino)-4-(3H)-pyrimidinone 5'-phosphate + H2O + H+ -> 5-Amino-6-(5'-phosphoribosylamino)uracil + Ammonium in the cytosol. Diaminohydroxyphosphoribosylaminopryrimidine deaminase (25drapp) (EC 3.5.4.26), encoded by WT_bin_22_GM000273.
- 5-Amino-6-(5'-phosphoribosylamino)uracil + H+ + NADPH -> 5-Amino-6-(5'-phosphoribitylamino)uracil + NADP+ in the cytosol. 5-amino-6-(5-phosphoribosylamino)uracil reductase (EC 1.1.1.193), encoded by WT_bin_22_GM000273.
- 5-Amino-6-(5'-phosphoribitylamino)uracil + H2O -> 4-(1-D-Ribitylamino)-5-aminouracil + Phosphate in the cytosol. Pyrimidine phosphatase (EC 3.1.3.-, 3.1.3.104), encoded by WT_bin_22_GM001178.
- ATP + GTP -> AMP + Guanosine 3'-diphosphate 5'-triphosphate + H+ in the cytosol. GTP diphosphokinase (EC 2.7.6.5), encoded by WT_bin_22_GM000298.
- Guanosine 3'-diphosphate 5'-triphosphate + H2O -> H+ + Phosphate + Guanosine 3',5'-bis(diphosphate) in the cytosol. Guanosine-5'-triphosphate,3'-diphosphate diphosphatase (EC 3.6.1.11, 3.6.1.40), no gene assigned.
- ATP + L-Threonine -> ADP + H+ + L-Threonine O-3-phosphate in the cytosol. L threonine kinase (EC 2.7.1.177), encoded by WT_bin_22_GM000623.
- 2-phospho-4-(cytidine 5'-diphospho)-2-C-methyl-D-erythritol -> 2-C-methyl-D-erythritol 2,4-cyclodiphosphate + CMP in the cytosol. 2-C-methyl-D-erythritol 2,4-cyclodiphosphate synthase (EC 4.6.1.12), no gene assigned.
- 2-C-methyl-D-erythritol 2,4-cyclodiphosphate + NADH -> 1-hydroxy-2-methyl-2-(E)-butenyl 4-diphosphate + H2O + NAD+ in the cytosol. 2C-methyl-D-erythritol 2,4 cyclodiphosphate dehydratase, encoded by WT_bin_22_GM000842.
- 1-hydroxy-2-methyl-2-(E)-butenyl 4-diphosphate + H+ + NADH -> Dimethylallyl diphosphate + H2O + NAD+ in the cytosol. 1-hydroxy-2-methyl-2-(E)-butenyl 4-diphosphate reductase (dmpp) (EC 1.17.1.2), encoded by WT_bin_22_GM000241.
- Dimethylallyl diphosphate + Isopentenyl diphosphate -> Geranyl diphosphate + Diphosphate in the cytosol. Dimethylallyltranstransferase (EC 2.5.1.1), encoded by WT_bin_22_GM000888.
- Geranyl diphosphate + Isopentenyl diphosphate -> Farnesyl diphosphate + Diphosphate in the cytosol. Geranyltranstransferase (EC 2.5.1.10), encoded by WT_bin_22_GM000888.
- Farnesyl diphosphate + 5 Isopentenyl diphosphate -> All-trans-Octaprenyl diphosphate + 5 Diphosphate in the cytosol. Octaprenyl pyrophosphate synthase (EC 2.5.1.90), no gene assigned.
- Farnesyl diphosphate + 8 Isopentenyl diphosphate + H+ -> 8 Diphosphate + Undecaprenyl diphosphate in the cytosol. Undecaprenyl diphosphate synthase (EC 2.5.1.31), encoded by WT_bin_22_GM001102.
- 1-hydroxy-2-methyl-2-(E)-butenyl 4-diphosphate + H+ + NADH -> H2O + Isopentenyl diphosphate + NAD+ in the cytosol. 1-hydroxy-2-methyl-2-(E)-butenyl 4-diphosphate reductase (ipdp) (EC 1.17.1.2), encoded by WT_bin_22_GM000241.
- 3-Methyl-2-oxobutanoate + H2O + 5,10-Methylenetetrahydrofolate -> 2-Dehydropantoate + 5,6,7,8-Tetrahydrofolate in the cytosol. 3-methyl-2-oxobutanoate hydroxymethyltransferase (EC 2.1.2.11), encoded by WT_bin_22_GM001037.
- 2-Dehydropantoate + H+ + NADPH -> NADP+ + (R)-Pantoate in the cytosol. 2-dehydropantoate 2-reductase (EC 1.1.1.169), encoded by WT_bin_22_GM000671.
- Beta-Alanine + ATP + (R)-Pantoate -> AMP + H+ + (R)-Pantothenate + Diphosphate in the cytosol. Pantothenate synthase (EC 6.3.2.1), encoded by WT_bin_22_GM001038.
- H2O + NAD+ -> AMP + 2 H+ + NMN in the cytosol. NAD diphosphatase (EC 3.6.1.22, 3.6.1.9), encoded by WT_bin_22_GM000443 or WT_bin_22_GM000657.
- H2O + NMN -> Ammonium + Nicotinate D-ribonucleotide in the cytosol. Nicotinamide-nucleotide amidase (EC 3.5.1.42), encoded by WT_bin_22_GM000680.
- H2O + NADP+ -> NAD+ + Phosphate in the cytosol. NADP phosphatase (EC 3.1.3.-, 3.1.3.1, 3.1.3.2), no gene assigned.
- ATP + Deamino-NAD+ + Ammonium -> AMP + H+ + NAD+ + Diphosphate in the cytosol. NAD synthase (nh3) (EC 6.3.1.5, 6.3.5.1), encoded by WT_bin_22_GM000773.
- H2O + NMN -> Phosphate + N Ribosylnicotinamide in the extracellular space. Nmn hydrolysis (EC 3.1.3.-, 3.1.3.5), encoded by WT_bin_22_GM001107.
- O-Succinylbenzoyl-CoA -> CoA + 1,4-Dihydroxy-2-naphthoate in the cytosol. Naphthoate synthase (EC 4.1.3.36), no gene assigned.
- 4-amino-4-deoxychorismate -> 4-Aminobenzoate + H+ + Pyruvate in the cytosol. 4-aminobenzoate synthase (EC 4.1.3.38), no gene assigned.
- 5-amino-1-(5-phospho-D-ribosyl)imidazole + H2O + NAD+ -> 4-Amino-2-methyl-5-phosphomethylpyrimidine + 2 Formate + 3 H+ + NADH in the cytosol. 4-amino-2-methyl-5-phosphomethylpyrimidine synthetase, no gene assigned.
- 4-Amino-2-methyl-5-phosphomethylpyrimidine + ATP -> 2-Methyl-4-amino-5-hydroxymethylpyrimidine diphosphate + ADP in the cytosol. Phosphomethylpyrimidine kinase (EC 2.7.4.7), no gene assigned.
- 2-Methyl-4-amino-5-hydroxymethylpyrimidine diphosphate + 4-Methyl-5-(2-phosphoethyl)-thiazole + H+ -> Diphosphate + Thiamin monophosphate in the cytosol. Thiamine-phosphate diphosphorylase (EC 2.5.1.3), no gene assigned.
- Thiamin monophosphate + ATP -> ADP + Thiamine diphosphate in the cytosol. Thiamine-phosphate kinase (EC 2.7.4.16), no gene assigned.
- 2 H2O + Thiamine diphosphate -> H+ + 2 Phosphate + Thiamin in the cytosol. Acidphosphatase (EC 3.1.3.2), no gene assigned.
- N-((R)-4-Phosphopantothenoyl)-L-cysteine + H+ -> Pantetheine 4'-phosphate + CO2 in the cytosol. Phosphopantothenoylcysteine decarboxylase (EC 4.1.1.36), no gene assigned.
- ATP + H+ + Pantetheine 4'-phosphate -> Dephospho-CoA + Diphosphate in the cytosol. Pantetheine-phosphate adenylyltransferase (EC 2.7.7.3), encoded by WT_bin_22_GM000408.
- ATP + Dephospho-CoA -> ADP + CoA + H+ in the cytosol. Dephospho-CoA kinase (EC 2.7.1.24), no gene assigned.
- L-Aspartate + H+ -> Beta-Alanine + CO2 in the cytosol. Aspartate 1-decarboxylase (EC 4.1.1.11, 4.1.1.15), no gene assigned.
- 5'-Deoxyadenosine + H2O -> 5'-deoxyribose + Adenine in the cytosol. 5'-deoxyadenosine nuclosidase, no gene assigned.
- 2 S-Adenosyl-L-methionine + Coproporphyrinogen III -> 2 CO2 + 2 5'-Deoxyadenosine + 2 L-Methionine + Protoporphyrinogen IX in the cytosol. Oxygen Independent coproporphyrinogen-III oxidase (EC 1.3.98.3, 1.3.99.22), encoded by WT_bin_22_GM001240.
- 1.5 O2 + Protoporphyrinogen IX -> 3 H2O + Protoporphyrin in the cytosol. Protoporphyrinogen oxidase (aerobic) (EC 1.3.3.4), encoded by WT_bin_22_GM000543 or WT_bin_22_GM001028.
- L-Glutamate 1-semialdehyde <-> 5-Amino-4-oxopentanoate in the cytosol. Glutamate-1-semialdehyde aminotransferase (EC 5.4.3.8), encoded by WT_bin_22_GM000748.
- 2 5-Amino-4-oxopentanoate -> 2 H2O + H+ + Porphobilinogen in the cytosol. Porphobilinogen synthase (EC 4.2.1.24), encoded by WT_bin_22_GM001146.
- H2O + 4 Porphobilinogen -> Hydroxymethylbilane + 4 Ammonium in the cytosol. Hydroxymethylbilane synthase (EC 2.5.1.61, 4.3.1.8), encoded by WT_bin_22_GM000782.
- Hydroxymethylbilane -> H2O + Uroporphyrinogen III in the cytosol. Uroporphyrinogen-III synthase (EC 4.2.1.75), no gene assigned.
- 2 S-Adenosyl-L-methionine + Uroporphyrinogen III -> 2 S-Adenosyl-L-homocysteine + Dihydrosirohydrochlorin + H+ in the cytosol. Uroporphyrinogen methyltransferase (EC 2.1.1.107), encoded by WT_bin_22_GM000045.
- Dihydrosirohydrochlorin + NAD+ -> H+ + NADH + Sirohydrochlorin in the cytosol. Sirohydrochlorin dehydrogenase (NAD) (EC 1.3.1.76), encoded by WT_bin_22_GM000045.
- Fe2+ + Sirohydrochlorin -> 3 H+ + Siroheme in the cytosol. Sirohydrochlorin ferrochelatase (EC 4.99.1.4), encoded by WT_bin_22_GM000045.
- 4 H+ + Uroporphyrinogen III -> 4 CO2 + Coproporphyrinogen III in the cytosol. Uroporphyrinogen decarboxylase (uroporphyrinogen III) (EC 4.1.1.37), encoded by WT_bin_22_GM000529.
- L-Glutamyl-tRNA(Glu) + H+ + NADPH -> L-Glutamate 1-semialdehyde + NADP+ + TRNA (Glu) in the cytosol. Glutamyl-tRNA reductase (EC 1.2.1.70), encoded by WT_bin_22_GM000111.
- ATP + L-Glutamate + TRNA (Glu) -> AMP + L-Glutamyl-tRNA(Glu) + Diphosphate in the cytosol. Glutamyl-tRNA synthetase (EC 6.1.1.17, 6.1.1.24), encoded by WT_bin_22_GM000597 or WT_bin_22_GM000958.

Genes: WT_bin_22_GM000273, WT_bin_22_GM001181, WT_bin_22_GM001055, WT_bin_22_GM001240, WT_bin_22_GM000332, WT_bin_22_GM000888, WT_bin_22_GM000241, WT_bin_22_GM000671, WT_bin_22_GM001104, WT_bin_22_GM000589, WT_bin_22_GM000403, WT_bin_22_GM000748, WT_bin_22_GM000298, WT_bin_22_GM000111, WT_bin_22_GM000597, WT_bin_22_GM000958, WT_bin_22_GM000715, WT_bin_22_GM001022, WT_bin_22_GM000281, WT_bin_22_GM001054, WT_bin_22_GM000782, WT_bin_22_GM000623, WT_bin_22_GM000842, WT_bin_22_GM001124, WT_bin_22_GM001037, WT_bin_22_GM000443, WT_bin_22_GM000657, WT_bin_22_GM000773, WT_bin_22_GM000680, WT_bin_22_GM001107, WT_bin_22_GM000999, WT_bin_22_GM000295, WT_bin_22_GM000698, WT_bin_22_GM001038, WT_bin_22_GM000970, WT_bin_22_GM001178, WT_bin_22_GM001146, WT_bin_22_GM000543, WT_bin_22_GM001028, WT_bin_22_GM000408, WT_bin_22_GM000982, WT_bin_22_GM000052, WT_bin_22_GM000045, WT_bin_22_GM001102, WT_bin_22_GM000529

Subsystem: Cofactor and Prosthetic Group Biosynthesis